SRR9274992.asm1 (Gibbons-Lab/2021_microbiome_course_data): Butanoate metabolism
Organism: an organism or community that the file does not name
16 reactions and 9 genes.
The model file names no subsystems; reactions are grouped by the subsystem or pathway that their identifiers have in BiGG, VMH, KEGG or MetaCyc, so a group may be only a fragment of its pathway.

1. Alcohol dehydrogenase (butanol) NADP depnedent (ALCD4y), EC 1.1.1.-, 1.1.1.1, 1.1.1.188, 1.1.1.2, 1.1.1.21
   Butanol + NADP+ -> Butanal + H+ + NADPH  (cytosol)
   Genes: k141_30_51

2. Butanol synthase (BTS), EC 1.1.1.-
   Butanal + H+ + NADH <-> 1-Butanol + NAD+  (cytosol)
   Genes: k141_30_51

3. Butanol synthase (NADPH) (BTS_nadph), EC 1.1.1.-, 1.1.1.1, 1.1.1.188, 1.1.1.2, 1.1.1.21
   Butanal + H+ + NADPH -> 1-Butanol + NADP+  (cytosol)
   Genes: k141_30_51 or k141_8_98

4. 3-HYDROXYBUTYRATE-DEHYDROGENASE-RXN (BDH), EC 1.1.1.30
   (R)-3-Hydroxybutanoate + NAD+ <-> Acetoacetate + H+ + NADH  (cytosol)
   Genes: k141_10_31

5. BNOCA
   Butanoyl-CoA + H+ + NADPH -> Butanal + CoA + NADP+  (cytosol)
   Genes: k141_30_51

6. Butyryl-coA reductase (NADH) (BTCOARx), EC 1.2.1.10, 1.2.1.57, 1.2.1.87
   Butanoyl-CoA + H+ + NADH -> Butanal + CoA + NAD+  (cytosol)
   Genes: k141_30_51

7. Butyrate kinase (BUTKr), EC 2.7.2.7
   ATP + Butyrate (n-C4:0) <-> ADP + Butanoyl phosphate  (cytosol)

8. Phosphate butyryltransferase (PBUTT), EC 2.3.1.19
   Butanoyl-CoA + Phosphate <-> Butanoyl phosphate + CoA  (cytosol)
   Genes: k141_36_7

9. 3-Hydroxybutanoyl-CoA:NADP+ oxidoreductase (HBCO_nadp), EC 1.1.1.157, 1.1.1.35
   Acetoacetyl-CoA + H+ + NADPH <-> (S)-3-Hydroxybutanoyl-CoA + NADP+  (cytosol)
   Genes: k141_43_15

10. HCO3 equilibration reaction (HCO3E), EC 4.2.1.1
   CO2 + H2O <-> H+ + Bicarbonate  (cytosol)
   Genes: k141_23_48 (can also be spontaneous)

11. HMGL_2
   Hydroxymethylglutaryl CoA -> Acetoacetate + Acetyl-CoA  (cytosol)
   Genes: k141_43_15

12. AAAN
   Acetaldehyde + Acetyl-CoA + H+ + NADH <-> S-acetoin + CoA + NAD+  (cytosol)
   Genes: k141_49_99

13. Acetoin dehydrogenase (ACTD), EC 1.1.1.303
   R Acetoin + NAD+ -> Diacetyl + H+ + NADH  (cytosol)
   Genes: k141_41_52

14. ACTD_1
   Diacetyl + NADH + H+ -> R Acetoin + NAD+  (cytosol)
   Genes: k141_22_15

15. Acetoin dehydrogenase (ACTDa)
   R Acetoin + NADP+ -> Diacetyl + H+ + NADPH  (cytosol)
   Genes: k141_41_52

16. SAOR
   Diacetyl + NADH + H+ -> S-acetoin + NAD+  (cytosol)
   Genes: k141_22_15

Genes: k141_49_99, k141_41_52, k141_22_15, k141_30_51, k141_10_31, k141_8_98, k141_43_15, k141_23_48, k141_36_7